One subsystem of Generated by homology with MetaCyc database (JunGeng/Microbiota-D3), a genome-scale metabolic model of Holdemania filiformis DSM 12042: 3 reactions and 3 genes.

1. glutamate dehydrogenase 1 (NADP-dependent);glutamate dehydrogenase 2 (NADP-dependent);glutamate dehydrogenase (NADP-dependent);L-glutamate:NADP+ oxidoreductase (deaminating), EC 1.4.1.4
   L-glutamate + NADP+ + H2O ⇌ 2-oxoglutarate + ammonium + NADPH + H+  (system)
   Genes: WP_039863547.1
   Rhea 11615; KEGG R00248

2. fumarase;fumarate hydratase;fumarase C;fumarase A;fumarase B, EC 4.2.1.2
   (S)-malate ⇌ fumarate + H2O  (system)
   Genes: WP_006060099.1
   Rhea 12463; KEGG R01082

3. citrate synthase, EC 2.3.3.16, 2.3.3.1
   acetyl-CoA + oxaloacetate + H2O → citrate + CoA + H+  (system)
   Genes: WP_006060362.1
   Rhea 16846; KEGG R00351

Genes: WP_039863547.1, WP_006060099.1, WP_006060362.1

Subsystem: partial TCA cycle (obligate autotrophs)